One subsystem of KBase model GCF_000940805.1, a genome-scale metabolic model of Gynuella sunshinyii YC6258: 26 reactions and 39 genes.
The model file names no subsystems; reactions are grouped by the subsystem or pathway that their identifiers have in BiGG, VMH, KEGG or MetaCyc, so a group may be only a fragment of its pathway.

1. ATP:L-aspartate 4-phosphotransferase, EC 2.7.2.4
   ATP + L-Aspartate <-> ADP + 4-Phospho-L-aspartate  (cytosol)
   Genes: YC6258_RS11265

2. L-Aspartate-4-semialdehyde:NADP+ oxidoreductase (phosphorylating), EC 1.2.1.11
   NADPH + H+ + 4-Phospho-L-aspartate -> NADP + Phosphate + L-Aspartate4-semialdehyde  (cytosol)
   Genes: YC6258_RS13165

3. L-Homoserine:NAD+ oxidoreductase, EC 1.1.1.3
   NAD + L-Homoserine <-> NADH + H+ + L-Aspartate4-semialdehyde  (cytosol)
   Genes: YC6258_RS10805

4. L-Homoserine:NADP+ oxidoreductase, EC 1.1.1.3
   NADP + L-Homoserine <-> NADPH + H+ + L-Aspartate4-semialdehyde  (cytosol)
   Genes: YC6258_RS10805

5. ATP:(R)-glycerate 3-phosphotransferase, EC 2.7.1.31
   ATP + Glycerate <-> ADP + H+ + 3-Phosphoglycerate  (cytosol)
   Genes: YC6258_RS25970 and YC6258_RS20320

6. 3-Phospho-D-glycerate:NAD+ 2-oxidoreductase, EC 1.1.1.95
   NAD + 3-Phosphoglycerate <-> NADH + H+ + 3-Phosphonooxypyruvate  (cytosol)
   Genes: YC6258_RS07945 and YC6258_RS05940 and YC6258_RS20550 and YC6258_RS23935 and YC6258_RS07430

7. 3-Phosphoserine:2-oxoglutarate aminotransferase, EC 2.6.1.52
   2-Oxoglutarate + phosphoserine <-> L-Glutamate + 3-Phosphonooxypyruvate  (cytosol)
   Genes: YC6258_RS19800

8. Sarcosine:oxygen oxidoreductase (demethylating), EC 1.5.3.1
   H2O + O2 + Sarcosine -> H2O2 + Glycine + Formaldehyde  (cytosol)
   Genes: YC6258_RS07800 and YC6258_RS07790

9. 5,10-Methylenetetrahydrofolate:glycine hydroxymethyltransferase, EC 2.1.2.1
   H2O + Glycine + 5-10-Methylenetetrahydrofolate <-> L-Serine + Tetrahydrofolate  (cytosol)
   Genes: YC6258_RS23640

10. L-serine ammonia-lyase, EC 4.2.1.13, 4.3.1.17, 4.3.1.19
   L-Serine -> NH3 + Pyruvate  (cytosol)
   Genes: YC6258_RS07770

11. L-Serine:pyruvate aminotransferase, EC 2.6.1.51
   Pyruvate + L-Serine <-> L-Alanine + Hydroxypyruvate  (cytosol)
   Genes: YC6258_RS05390 and YC6258_RS06030

12. L-serine hydro-lyase [adding 1-C-(indol-3-yl)glycerol 3-phosphate; L-tryptophan and glyceraldehyde-3-phosphate-forming], EC 4.2.1.20
   L-Serine + Indoleglycerol phosphate -> H2O + L-Tryptophan + Glyceraldehyde3-phosphate  (cytosol)
   Genes: YC6258_RS13185 and YC6258_RS13190

13. S-aminomethyldihydrolipoylprotein:(6S)-tetrahydrofolate aminomethyltransferase (ammonia-forming), EC 2.1.2.10
   Tetrahydrofolate + S-Aminomethyldihydrolipoylprotein -> NH3 + 5-10-Methylenetetrahydrofolate + Dihydrolipolprotein  (cytosol)
   Genes: YC6258_RS20260 and YC6258_RS20255

14. dihydrolipoylprotein:NAD+ oxidoreductase, EC 1.8.1.4
   NAD + Dihydrolipolprotein <-> NADH + H+ + Lipoylprotein  (cytosol)
   Genes: (YC6258_RS20265 and YC6258_RS20260) or YC6258_RS20260

15. glycine:lipoylprotein oxidoreductase (decarboxylating and acceptor-aminomethylating), EC 1.4.4.2
   Glycine + H+ + Lipoylprotein -> CO2 + S-Aminomethyldihydrolipoylprotein  (cytosol)
   Genes: YC6258_RS20265

16. glycine:oxygen oxidoreductase (deaminating), EC 1.4.3.19, 1.4.3.2, 1.4.3.3
   H2O + O2 + Glycine -> NH3 + H2O2 + Glyoxalate  (cytosol)
   Genes: YC6258_RS26010

17. L-threonine acetaldehyde-lyase (glycine-forming), EC 4.1.2.5
   L-Threonine <-> Glycine + Acetaldehyde  (cytosol)
   Genes: YC6258_RS22350

18. Acetyl-CoA:glycine C-acetyltransferase, EC 2.3.1.29
   Acetyl-CoA + Glycine <-> CoA + L-2-Amino-acetoacetate  (cytosol)
   Genes: YC6258_RS22630 and YC6258_RS00110 and YC6258_RS27590

19. L-Threonine:NAD+ oxidoreductase, EC 1.1.1.103
   NAD + L-Threonine <-> NADH + H+ + L-2-Amino-acetoacetate  (cytosol)
   Genes: YC6258_RS00115

20. ATP:L-homoserine O-phosphotransferase, EC 2.7.1.39
   ATP + L-Homoserine <-> ADP + H+ + O-Phospho-L-homoserine  (cytosol)
   Genes: YC6258_RS04825 and YC6258_RS16975

21. O-phospho-L-homoserine phosphate-lyase (adding water;L-threonine-forming), EC 4.2.3.1, 4.2.99.2
   H2O + O-Phospho-L-homoserine -> Phosphate + L-Threonine  (cytosol)
   Genes: YC6258_RS10810

22. L-threonine ammonia-lyase (2-oxobutanoate-forming), EC 4.3.1.19
   L-Threonine -> NH3 + 2-Oxobutyrate  (cytosol)
   Genes: YC6258_RS02225 and YC6258_RS10200

23. O-phospho-L-serine phosphohydrolase, EC 3.1.3.3
   H2O + phosphoserine -> Phosphate + L-Serine  (cytosol)
   Genes: YC6258_RS08760 and YC6258_RS16975 and YC6258_RS15755 and YC6258_RS25675

24. choline dehydrogenase, EC 1.1.1.1
   NAD + Choline <-> NADH + H+ + Betaine aldehyde  (cytosol)
   Genes: YC6258_RS06885 and YC6258_RS07300

25. p-cumic alcohol:NAD+ oxidoreductase, EC 1.2.1.8
   H2O + NAD + Betaine aldehyde -> NADH + 2 H+ + BET  (cytosol)
   Genes: YC6258_RS07305

26. p-Cumic alcohol:NADP+ oxidoreductase, EC 1.2.1.8
   H2O + NADP + Betaine aldehyde -> NADPH + 2 H+ + BET  (cytosol)
   Genes: YC6258_RS07305

Subsystem: Glycine, serine and threonine metabolism